One subsystem of Lactobacillus rhamnosus strain Lr044 (Tjmoutinho/Lactobacillus), a genome-scale metabolic model of Lacticaseibacillus rhamnosus: 21 reactions and 43 genes.
The model file names no subsystems; reactions are grouped by the subsystem or pathway that their identifiers have in BiGG, VMH, KEGG or MetaCyc, so a group may be only a fragment of its pathway.

1. ATP:oxaloacetate carboxy-lyase (transphosphorylating;phosphoenolpyruvate-forming), EC 4.1.1.49
   ATP + Oxaloacetate → ADP + CO2 + Phosphoenolpyruvate  (cytosol)
   Genes: 47715__SBML_DOTbSBML_DOT__peg_._3879 or 47715__SBML_DOTbSBML_DOT__peg_._717

2. ATP:pyruvate 2-O-phosphotransferase, EC 2.7.1.40
   ATP + Pyruvate ⇌ ADP + Phosphoenolpyruvate + H+  (cytosol)
   Genes: 47715__SBML_DOTbSBML_DOT__peg_._603

3. 2-phospho-D-glycerate hydro-lyase (phosphoenolpyruvate-forming), EC 4.2.1.11
   2-Phospho-D-glycerate ⇌ H2O + Phosphoenolpyruvate  (cytosol)
   Genes: 47715__SBML_DOTbSBML_DOT__peg_._1826

4. Salicin 6-phosphate glucohydrolase, EC 3.2.1.86
   H2O + Salicin-6P → beta-D-Glucose 6-phosphate + Saligenin  (cytosol)
   Genes: (47715__SBML_DOTbSBML_DOT__peg_._1101 or 47715__SBML_DOTbSBML_DOT__peg_._1599 or 47715__SBML_DOTbSBML_DOT__peg_._1623 or 47715__SBML_DOTbSBML_DOT__peg_._1904 or 47715__SBML_DOTbSBML_DOT__peg_._2967) or (47715__SBML_DOTbSBML_DOT__peg_._1101 or 47715__SBML_DOTbSBML_DOT__peg_._1599 or 47715__SBML_DOTbSBML_DOT__peg_._1623 or 47715__SBML_DOTbSBML_DOT__peg_._1904 or 47715__SBML_DOTbSBML_DOT__peg_._2967)

5. beta-D-Glucose 6-phosphate ketol-isomerase, EC 5.3.1.9
   beta-D-Glucose 6-phosphate ⇌ D-fructose-6-phosphate  (cytosol)
   Genes: 47715__SBML_DOTbSBML_DOT__peg_._1431 or 47715__SBML_DOTbSBML_DOT__peg_._478

6. ATP:beta-D-glucose 6-phosphotransferase, EC 2.7.1.1, 2.7.1.2
   ATP + beta-D-Glucose ⇌ ADP + H+ + beta-D-Glucose 6-phosphate  (cytosol)
   Genes: 47715__SBML_DOTbSBML_DOT__peg_._2222 or 47715__SBML_DOTbSBML_DOT__peg_._2223

7. alpha-D-Glucose 6-phosphate ketol-isomerase, EC 5.1.3.15, 5.3.1.9
   D-glucose-6-phosphate ⇌ beta-D-Glucose 6-phosphate  (cytosol)
   Genes: 47715__SBML_DOTbSBML_DOT__peg_._1431 or 47715__SBML_DOTbSBML_DOT__peg_._478

8. D-Glyceraldehyde-3-phosphate:NAD+ oxidoreductase(phosphorylating), EC 1.2.1.12, 1.2.1.59
   NAD + Phosphate + Glyceraldehyde3-phosphate ⇌ NADH + H+ + 1,3-Bisphospho-D-glycerate  (cytosol)
   Genes: 47715__SBML_DOTbSBML_DOT__peg_._1791 or 47715__SBML_DOTbSBML_DOT__peg_._3220

9. ATP:3-phospho-D-glycerate 1-phosphotransferase, EC 2.7.2.3
   ATP + 3-Phosphoglycerate ⇌ ADP + 1,3-Bisphospho-D-glycerate  (cytosol)
   Genes: 47715__SBML_DOTbSBML_DOT__peg_._3221

10. 3-phospho-D-glycerate 1,2-phosphomutase, EC 5.4.2.1, 5.4.2.4
   H+ + 1,3-Bisphospho-D-glycerate ⇌ DPG  (cytosol)
   Genes: 47715__SBML_DOTbSBML_DOT__peg_._1112

11. (S)-Lactate:NAD+ oxidoreductase, EC 1.1.1.27
   NAD + L-Lactate ⇌ NADH + Pyruvate + H+  (cytosol)
   Genes: (47715__SBML_DOTbSBML_DOT__peg_._1627 or 47715__SBML_DOTbSBML_DOT__peg_._1653 or 47715__SBML_DOTbSBML_DOT__peg_._2085 or 47715__SBML_DOTbSBML_DOT__peg_._832) or (47715__SBML_DOTbSBML_DOT__peg_._1627 or 47715__SBML_DOTbSBML_DOT__peg_._1653 or 47715__SBML_DOTbSBML_DOT__peg_._2085 or 47715__SBML_DOTbSBML_DOT__peg_._832)

12. pyruvate:thiamin diphosphate acetaldehydetransferase (decarboxylating), EC 1.2.4.1, 2.2.1.6, 4.1.1.1
   Pyruvate + TPP + H+ → CO2 + 2-Hydroxyethyl-ThPP  (cytosol)
   Genes: (47715__SBML_DOTbSBML_DOT__peg_._345 or 47715__SBML_DOTbSBML_DOT__peg_._641) or ((47715__SBML_DOTbSBML_DOT__peg_._2994 or 47715__SBML_DOTbSBML_DOT__peg_._3556) and (47715__SBML_DOTbSBML_DOT__peg_._31 or 47715__SBML_DOTbSBML_DOT__peg_._3555))

13. 2-(alpha-Hydroxyethyl)thiamine diphosphate:lipoamide, EC 1.2.4.1
   Lipoamide + 2-Hydroxyethyl-ThPP ⇌ TPP + S-Acetyldihydrolipoamide  (cytosol)
   Genes: (47715__SBML_DOTbSBML_DOT__peg_._2994 or 47715__SBML_DOTbSBML_DOT__peg_._3556) and (47715__SBML_DOTbSBML_DOT__peg_._31 or 47715__SBML_DOTbSBML_DOT__peg_._3555)

14. acetyl-CoA:enzyme N6-(dihydrolipoyl)lysine S-acetyltransferase, EC 2.3.1.12
   Acetyl-CoA + Dihydrolipoamide ⇌ CoA + S-Acetyldihydrolipoamide  (cytosol)
   Genes: 47715__SBML_DOTbSBML_DOT__peg_._3455 or 47715__SBML_DOTbSBML_DOT__peg_._3906

15. D-glyceraldehyde-3-phosphate aldose-ketose-isomerase, EC 5.3.1.1
   Glyceraldehyde3-phosphate ⇌ Glycerone-phosphate  (cytosol)
   Genes: 47715__SBML_DOTbSBML_DOT__peg_._583 or 47715__SBML_DOTbSBML_DOT__peg_._3222

16. D-Glucose-1-phosphate:D-glucose-1-phosphate 6-phosphotransferase, EC 2.7.1.41
   2 H+ + 2 Glucose-1-phosphate ⇌ D-Glucose + alpha-D-glucose-1,6-biphosphate  (cytosol)
   Genes: 47715__SBML_DOTbSBML_DOT__peg_._2373 or 47715__SBML_DOTbSBML_DOT__peg_._2771 or 47715__SBML_DOTbSBML_DOT__peg_._77

17. D-glucose 1-epimerase, EC 5.1.3.3
   D-Glucose ⇌ beta-D-Glucose  (cytosol)
   Genes: 47715__SBML_DOTbSBML_DOT__peg_._3300 or 47715__SBML_DOTbSBML_DOT__peg_._933

18. Arbutin 6-phosphate glucohydrolase, EC 3.2.1.86
   H2O + Arbutin-6P → Quinol + beta-D-Glucose 6-phosphate  (cytosol)
   Genes: (47715__SBML_DOTbSBML_DOT__peg_._1101 or 47715__SBML_DOTbSBML_DOT__peg_._1599 or 47715__SBML_DOTbSBML_DOT__peg_._1623 or 47715__SBML_DOTbSBML_DOT__peg_._1904 or 47715__SBML_DOTbSBML_DOT__peg_._2967) or (47715__SBML_DOTbSBML_DOT__peg_._1101 or 47715__SBML_DOTbSBML_DOT__peg_._1599 or 47715__SBML_DOTbSBML_DOT__peg_._1623 or 47715__SBML_DOTbSBML_DOT__peg_._1904 or 47715__SBML_DOTbSBML_DOT__peg_._2967)

19. 2-Phospho-D-glycerate 2,3-phosphomutase, EC 5.4.2.1, 5.4.2.11, 5.4.2.12
   2-Phospho-D-glycerate ⇌ 3-Phosphoglycerate  (cytosol)
   Genes: 47715__SBML_DOTbSBML_DOT__peg_._162 or 47715__SBML_DOTbSBML_DOT__peg_._2305

20. Ethanol:NAD+ oxidoreductase, EC 1.1.1.1, 1.1.1.71
   NAD + Ethanol ⇌ NADH + H+ + Acetaldehyde  (cytosol)
   Genes: (47715__SBML_DOTbSBML_DOT__peg_._1962 or 47715__SBML_DOTbSBML_DOT__peg_._2025 or 47715__SBML_DOTbSBML_DOT__peg_._2690) or (47715__SBML_DOTbSBML_DOT__peg_._1962 or 47715__SBML_DOTbSBML_DOT__peg_._2025 or 47715__SBML_DOTbSBML_DOT__peg_._2690)

21. alpha-D-Glucose 1-phosphate 1,6-phosphomutase, EC 5.4.2.2, 5.4.2.5
   Glucose-1-phosphate ⇌ D-glucose-6-phosphate  (cytosol)
   Genes: 47715__SBML_DOTbSBML_DOT__peg_._131 or 47715__SBML_DOTbSBML_DOT__peg_._489

Subsystem: Glycolysis / Gluconeogenesis